One subsystem of lane122s000517_bin.2.s (franciscozorrilla/soil_auxo), a genome-scale metabolic model of an organism or community that the file does not name: 19 reactions and 17 genes.
The model file names no subsystems; reactions are grouped by the subsystem or pathway that their identifiers have in BiGG, VMH, KEGG or MetaCyc, so a group may be only a fragment of its pathway.

1. L 3 aminoisobutyrate transaminase
   L-Alanine + (S)-Methylmalonate semialdehyde ⇌ L-3-Amino-isobutanoate + Pyruvate  (cytosol)

2. 2-aceto-2-hydroxybutanoate synthase, EC 2.2.1.6
   2-Oxobutanoate + H+ + Pyruvate → (S)-2-Aceto-2-hydroxybutanoate + CO2  (cytosol)
   Genes: NODE_1_length_1116566_cov_69_660755_163 or NODE_1_length_1116566_cov_69_660755_71 or NODE_2_length_1032879_cov_67_235151_1016 or (NODE_1_length_1116566_cov_69_660755_163 and NODE_1_length_1116566_cov_69_660755_164)
   Rhea 27654, 27655; KEGG R08648; MetaNetX MNXR95260

3. Ketol-acid reductoisomerase (2-Acetolactate), EC 1.1.1.86
   (S)-2-Aceto-2-hydroxybutanoate + H+ + NADPH ⇌ (R)-2,3-Dihydroxy-3-methylpentanoate + NADP+  (cytosol)
   Genes: NODE_1_length_1116566_cov_69_660755_176
   Rhea 13493, 13494; MetaNetX MNXR100902

4. Dihydroxy-acid dehydratase (2,3-dihydroxy-3-methylpentanoate), EC 4.2.1.9
   (R)-2,3-Dihydroxy-3-methylpentanoate → (S)-3-Methyl-2-oxopentanoate + H2O  (cytosol)
   Genes: NODE_9_length_211221_cov_71_469954_11 or NODE_9_length_211221_cov_71_469954_20
   Rhea 27694, 27695; KEGG R05070; MetaNetX MNXR97359

5. Isoleucine transaminase, EC 2.6.1.42
   2-Oxoglutarate + L-Isoleucine ⇌ (S)-3-Methyl-2-oxopentanoate + L-Glutamate  (cytosol)
   Genes: NODE_10_length_208034_cov_68_149170_57 or NODE_2_length_1032879_cov_67_235151_656
   Rhea 24801, 24802; KEGG R02199; MetaNetX MNXR96228

6. Leucine transaminase, EC 2.6.1.42, 2.6.1.6, 2.6.1.67
   2-Oxoglutarate + L-Leucine ⇌ 4-Methyl-2-oxopentanoate + L-Glutamate  (cytosol)
   Genes: NODE_2_length_1032879_cov_67_235151_656
   Rhea 18321, 18322; KEGG R01090; MetaNetX MNXR96229

7. Leucine transaminase (irreversible), EC 2.6.1.42, 2.6.1.6, 2.6.1.67
   4-Methyl-2-oxopentanoate + L-Glutamate → 2-Oxoglutarate + L-Leucine  (cytosol)
   Genes: NODE_10_length_208034_cov_68_149170_57
   Rhea 18321, 18322; KEGG R01090; MetaNetX MNXR96229

8. Valine transaminase, EC 2.6.1.42, 2.6.1.6
   2-Oxoglutarate + L-Valine ⇌ 3-Methyl-2-oxobutanoate + L-Glutamate  (cytosol)
   Genes: NODE_10_length_208034_cov_68_149170_57 or NODE_2_length_1032879_cov_67_235151_656
   Rhea 24813, 24814; KEGG R01214; MetaNetX MNXR96230

9. 2-isopropylmalate synthase, EC 2.3.3.13
   3-Methyl-2-oxobutanoate + Acetyl-CoA + H2O → 3-Carboxy-3-hydroxy-4-methylpentanoate + CoA + H+  (cytosol)
   Rhea 21524, 21525; KEGG R01213; MetaNetX MNXR100879

10. 2-isopropylmalate hydratase, EC 4.2.1.33
   2-Isopropylmaleate + H2O ⇌ 3-Carboxy-3-hydroxy-4-methylpentanoate  (cytosol)
   Genes: NODE_3_length_535784_cov_72_801100_174 or (NODE_3_length_535784_cov_72_801100_121 and NODE_3_length_535784_cov_72_801100_174)
   Rhea 16293, 16294; KEGG R03968; MetaNetX MNXR100826

11. Acetolactate synthase, EC 2.2.1.6
   H+ + 2 Pyruvate → (S)-2-Acetolactate + CO2  (cytosol)
   Genes: NODE_1_length_1116566_cov_69_660755_163 or NODE_1_length_1116566_cov_69_660755_71 or NODE_2_length_1032879_cov_67_235151_1016 or (NODE_1_length_1116566_cov_69_660755_163 and NODE_1_length_1116566_cov_69_660755_164)
   Rhea 25249, 25250; KEGG R00226; MetaNetX MNXR95271

12. Ketol-acid reductoisomerase (2,3-dihydroxy-3-methylbutanoate), EC 1.1.1.383, 1.1.1.86
   (R)-2,3-Dihydroxy-3-methylbutanoate + NADP+ ⇌ (S)-2-Acetolactate + H+ + NADPH  (cytosol)
   Genes: NODE_1_length_1116566_cov_69_660755_176
   Rhea 22068, 22069; KEGG R04439; MetaNetX MNXR97523

13. Acyl CoA dehydrogenase  isobutyryl CoA, EC 1.3.99.2
   2 Isobutyryl-CoA + O2 → 2 2-Methylprop-2-enoyl-CoA + 2 H2O  (cytosol)
   Genes: NODE_1_length_1116566_cov_69_660755_333 or NODE_2_length_1032879_cov_67_235151_100
   MetaNetX MNXR95362

14. Dihydroxy-acid dehydratase (2,3-dihydroxy-3-methylbutanoate), EC 4.2.1.9
   (R)-2,3-Dihydroxy-3-methylbutanoate → 3-Methyl-2-oxobutanoate + H2O  (cytosol)
   Genes: NODE_9_length_211221_cov_71_469954_11 or NODE_9_length_211221_cov_71_469954_20
   Rhea 24809, 24810; KEGG R04441; MetaNetX MNXR97358

15. 3-isopropylmalate dehydrogenase, EC 1.1.1.85
   3-Carboxy-2-hydroxy-4-methylpentanoate + NAD+ → 3-Carboxy-4-methyl-2-oxopentanoate + H+ + NADH  (cytosol)
   Genes: NODE_4_length_341455_cov_71_317065_270
   Rhea 10892, 10893; KEGG R04426; MetaNetX MNXR100878

16. 2-Oxo-4-methyl-3-carboxypentanoate decarboxylation, EC 1.1.1.85
   3-Carboxy-4-methyl-2-oxopentanoate + H+ → 4-Methyl-2-oxopentanoate + CO2  (cytosol)
   Genes: none (spontaneous)
   Rhea 25078, 25079; KEGG R01652; MetaNetX MNXR102180

17. 3-isopropylmalate dehydratase, EC 4.2.1.33
   3-Carboxy-2-hydroxy-4-methylpentanoate ⇌ 2-Isopropylmaleate + H2O  (cytosol)
   Genes: NODE_3_length_535784_cov_72_801100_174 or (NODE_3_length_535784_cov_72_801100_121 and NODE_3_length_535784_cov_72_801100_174)
   Rhea 10676, 10677; KEGG R04001; MetaNetX MNXR100827

18. L-threonine deaminase, EC 4.3.1.19
   L-Threonine → 2-Oxobutanoate + Ammonium  (cytosol)
   Genes: NODE_1_length_1116566_cov_69_660755_564 or NODE_6_length_251609_cov_69_498104_161 or NODE_8_length_245244_cov_72_634833_230
   Rhea 22108, 22109; KEGG R00996; MetaNetX MNXR104714

19. Isoleucine biosynthesi step i
   2-Oxobutanoate + Hydroxy ethyl Thiamin diphosphate → (S)-2-Aceto-2-hydroxybutanoate + Thiamine diphosphate  (cytosol)
   Genes: NODE_1_length_1116566_cov_69_660755_163 or NODE_1_length_1116566_cov_69_660755_71
   MetaNetX MNXR105294

Subsystem: Valine, leucine, and isoleucine metabolism